PRPP Biosynthesis (SMP0439625)

Organism: Serratia liquefaciens ATCC 27592
Category: Metabolite Pathway / Metabolic
Propagated by homology from SMP0000926

Description
The biosynthesis of phosphoribosyl pyrophosphate begins as a product of the pentose phosphate and D-ribose 5-phosphate interaction. When catalyzed with a phosphopentomutase, the product is a ribose 1-phosphate. Ribose 1-phosphate can interact spontaneously with ATP resulting in a release of hydrogen ion, ADP and a ribose 1,5-biphosphate. Ribose 1,5-biphosphate is then phosphorylated through a ribose 1,5-bisphosphokinase resulting in the release of ADP and phosphoribosyl pyrophosphate. Phosphoribosyl pyrophosphate will then participate in the purine nucleotides de novo biosynthesis pathway. Alternatively pentose phosphate and D-ribose 5-phosphate's interaction can be phosphorylated through an ATP driven ribose-phosphate diphosphokinase resulting in a release of a hydrogen ion, an AMP and a phosphoribosyl pyrophosphate which will again participate in the purine nucleotides de novo biosynthesis pathway.